Path2Models BMID000000140826: Ascorbate and aldarate metabolism
Organism: Halothiobacillus neapolitanus (strain ATCC 23641 / c2)
2 reactions and 3 genes.
The model assigns no subsystems; reactions are grouped by the KEGG pathway of their KEGG reaction, so a group may be only a fragment of its pathway. Arrows are two-way because the pipeline did not curate directions.

1. UDP-glucose:NAD+ 6-oxidoreductase (MNXR24865_i), EC 1.1.1.22
   H2O + UDP-D-glucose(2-) + 2 NAD(+) ⇌ 3 H(+) + 2 NADH(2-) + UDP-alpha-D-glucuronate(3-)  (intracellular)
   Genes: Hneap_1236 or MetaCyc_GIVV_1278_MONOMER

2. R07671 (MNXR60472_i), EC 2.7.1.69
   ascorbate + Protein N(pi)-phospho-L-histidine ⇌ Protein histidine + L-ascorbate-6-phosphate  (intracellular)
   Genes: Hneap_0745